One subsystem of 1048264.3 (emmamglass/PATHGENN), a genome-scale metabolic model of Streptococcus pyogenes HKU QMH11M0907901: 5 reactions and 3 genes.
The model file names no subsystems; reactions are grouped by the subsystem or pathway that their identifiers have in BiGG, VMH, KEGG or MetaCyc, so a group may be only a fragment of its pathway.
Gene identifiers with a prefix, such as spz:M5005_Spy1069, appear to be sequence matches in KEGG and can belong to other species.

reaction | equation | compartment | EC | gene rule | PMID
4-isopropenyl-7-methyloxepan-2-one lactonohydrolase | (4S,7R)-4-Isopropenyl-7-methyl-2-oxo-oxepanone + H2O -> (3S)-6-Hydroxy-3-isopropenyl-heptanoate + H+ | cytosol | 3.1.1.83 | spz:M5005_Spy1069 or sequ:Q426_07040 | -
limonene,NADPH:oxygen oxidoreductase | (+)-Limonene + NADPH + O2 + H+ -> Limonene oxide + H2O + NADP | cytosol | 1.14.13.107 | amyb:BKN51_26440 | -
(S)-limonene,NADH:oxygen oxidoreductase | Limonene + NADH + O2 + H+ -> (4S)-Limonene-1,2-epoxide + H2O + NAD | cytosol | 1.14.13.107 | amyb:BKN51_26440 | -
Limonene 1,2-Monooxygenase | NADH + O2 + H+ + (+)-Limonene -> H2O + NAD + Limonene oxide | cytosol | 1.14.13.107 | amyb:BKN51_26440 | -
(S)-limonene,NADPH:oxygen oxidoreductase | NADPH + O2 + H+ + Limonene -> H2O + NADP + (4S)-Limonene-1,2-epoxide | cytosol | 1.14.13.107 | amyb:BKN51_26440 | -

Genes: spz:M5005_Spy1069, sequ:Q426_07040, amyb:BKN51_26440

Subsystem: Limonene and pinene degradation